Histidine metabolism in Escherichia coli O157 H7 str FRIK2000
Subsystem of AGORA2 Escherichia coli O157 H7 str FRIK2000, a genome-scale metabolic model of Escherichia coli O157 H7 str FRIK2000, version 2.01. It holds 13 reactions and 10 genes.

- ATP + 5-Phospho-alpha-D-ribose 1-diphosphate => Diphosphate + 1-(5-Phosphoribosyl)-ATP in the cytosol. ATP phosphoribosyltransferase (EC 2.4.2.17), encoded by 637388.3.2255_1.peg.
- H2O + 1-(5-Phosphoribosyl)-ATP => H+ + Diphosphate + 1-(5-Phosphoribosyl)-AMP in the cytosol. phosphoribosyl-ATP pyrophosphatase (EC 3.6.1.31), encoded by 637388.3.2248_5_4.peg.
- H2O + 1-(5-Phosphoribosyl)-AMP => 1-(5-Phosphoribosyl)-5-[(5-phosphoribosylamino)methylideneamino]imidazole-4-carboxamide in the cytosol. phosphoribosyl-AMP cyclohydrolase (EC 3.5.4.19), encoded by 637388.3.2248_5_4.peg.
- 1-(5-Phosphoribosyl)-5-[(5-phosphoribosylamino)methylideneamino]imidazole-4-carboxamide <=> 5-[(5-phospho-1-deoxyribulos-1-ylamino)methylideneamino]-1-(5-phosphoribosyl)imidazole-4-carboxamide in the cytosol. 1-(5-phosphoribosyl)-5-[(5-phosphoribosylamino)methylideneamino)imidazole-4-carboxamide isomerase (EC 5.3.1.16), encoded by 637388.3.2250_6.peg.
- L-glutamine + 5-[(5-phospho-1-deoxyribulos-1-ylamino)methylideneamino]-1-(5-phosphoribosyl)imidazole-4-carboxamide => 5-Amino-1-(5-Phospho-D-ribosyl)imidazole-4-carboxamide + D-erythro-1-(Imidazol-4-yl)glycerol 3-phosphate + L-glutamate + H+ in the cytosol. Imidazole-glycerol-3-phosphate synthase (EC 2.4.2.-), encoded by 637388.3.2251_7.peg.
- D-erythro-1-(Imidazol-4-yl)glycerol 3-phosphate => H2O + 3-(Imidazol-4-yl)-2-oxopropyl phosphate in the cytosol. imidazoleglycerol-phosphate dehydratase (EC 4.2.1.19), encoded by 637388.3.2252_11_8.peg.
- 2-Oxoglutarate + L-Histidinol phosphate <=> L-glutamate + 3-(Imidazol-4-yl)-2-oxopropyl phosphate in the cytosol. Histidinol-phosphate aminotransferase (EC 2.6.1.9), encoded by 637388.3.2253_9.peg.
- H2O + L-Histidinol phosphate => L-Histidinol + phosphate in the cytosol. histidinol-phosphatase (EC 3.1.3.15), encoded by 637388.3.2252_11_8.peg.
- H2O + L-Histidinol + 2 NAD+ => 3 H+ + L-histidine + 2 NADH in the cytosol. histidinol dehydrogenase (EC 1.1.1.23), encoded by 637388.3.2254_15.peg.
- L-histidine => Ammonium + Urocanate in the cytosol. Histidase (EC 4.3.1.3), encoded by MBRIFRIK2000_RS1000000131130.
- L-Histidinol + NAD+ <=> H+ + L-Histidinal + NADH in the cytosol. L-histidinol:NAD+ oxidoreductase, encoded by MBRIFRIK2000_RS0111185.
- H2O + L-Histidinal + NAD+ => 2 H+ + L-histidine + NADH in the cytosol. L-histidinal:NAD+ oxidoreductase, encoded by MBRIFRIK2000_RS0111185.
- H2O + Indole-3-acetamide => indole-3-acetate + Ammonium in the cytosol. iad[c] amidohydrolase (EC 3.5.1.4), encoded by MBRIFRIK2000_RS0103855.